# De Novo Triacylglycerol Biosynthesis TG(20:4(8Z,11Z,14Z,17Z)/20:3(8Z,11Z,14Z)/20:5(5Z,8Z,11Z,14Z,17Z)) (SMP0141630)

Organism: Mus musculus
Category: Metabolite Pathway / Metabolic

## Summary
A triglyceride (TG, triacylglycerol, TAG, or triacylglyceride) is an ester derived from glycerol and three fatty acids. Triglycerides are the main constituents of body fat in humans and other animals, as well as vegetable fat. They are also present in the blood to enable the bidirectional transference of adipose fat and blood glucose from the liver, and are a major component of human skin oils. (Wikipedia) De novo biosynthesis of triglycerides is also known as the phosphatidic acid pathway, and it is mainly associated with the liver and adipose tissue. All membrane-localized enzymes are coloured dark green in the image. First, dihydroxyacetone phosphate (or glycerone phosphate) from glycolysis is used by the cytosolic enzyme glycerol-3-phosphate dehydrogenase [NAD(+)] to synthesize sn-glycerol 3-phosphate. Second, the mitochondrial outer membrane enzyme glycerol-3-phosphate acyltransferase esterifies an acyl-group to the sn-1 position of sn-glycerol 3-phosphate to form 1-acyl-sn-glycerol 3-phosphate (lysophosphatidic acid or LPA). The next three steps are localized to the endoplasmic reticulum membrane. The enzyme 1-acyl-sn-glycerol-3-phosphate acyltransferase converts LPA into phosphatidic acid (1,2-diacyl-sn-glycerol 3-phosphate) by esterifying an acyl-group to the sn-2 position of the glycerol backbone. Next, magnesium-dependent phosphatidate phosphatase catalyzes the conversion of phosphatidic acid into diacylglycerol. Last, the enzyme diacylglycerol O-acyltransferase synthesizes triacylglycerol from diacylglycerol and a fatty acyl-CoA.

## Proteins
Glycerol-3-phosphate dehydrogenase [NAD(+)], cytoplasmic (Gpd1, P13707); Glycerol-3-phosphate dehydrogenase [NAD(+)], cytoplasmic (Gpd1, Q5DTS5); Glycerol-3-phosphate acyltransferase; 1-acyl-sn-glycerol-3-phosphate acyltransferase

## Genes in the diagram
Gpam, Agpat1, Lpin1, Dgat1

## Metabolites
Coenzyme A; DG(20:4(8Z,11Z,14Z,17Z)/20:3(8Z,11Z,14Z)/0:0); Dihomo-γ-Linolenoyl-CoA; Dihydroxyacetone phosphate; Eicosapentaenoyl-CoA; Eicosatetraenoyl-CoA; Glycerol 3-phosphate; Hydrogen Ion; LysoPA(20:4(8Z,11Z,14Z,17Z)/0:0); NAD; NADH; PA(20:4(8Z,11Z,14Z,17Z)/20:3(8Z,11Z,14Z)); Phosphate; TG(20:4(8Z,11Z,14Z,17Z)/20:3(8Z,11Z,14Z)/20:5(5Z,8Z,11Z,14Z,17Z)); Water

## Reactions among these elements
1. Dihydroxyacetone phosphate + NADH => Glycerol 3-phosphate + NAD; catalyst: Glycerol-3-phosphate dehydrogenase [NAD(+)], cytoplasmic (Gpd1)
2. Eicosatetraenoyl-CoA + Glycerol 3-phosphate => Coenzyme A + LysoPA(20:4(8Z,11Z,14Z,17Z)/0:0); catalyst: Glycerol-3-phosphate acyltransferase (Gpam)
3. LysoPA(20:4(8Z,11Z,14Z,17Z)/0:0) + Dihomo-γ-Linolenoyl-CoA => Coenzyme A + PA(20:4(8Z,11Z,14Z,17Z)/20:3(8Z,11Z,14Z)); catalyst: 1-Acyl-sn-glycerol-3-phosphate acyltransferase
4. PA(20:4(8Z,11Z,14Z,17Z)/20:3(8Z,11Z,14Z)) + Water => DG(20:4(8Z,11Z,14Z,17Z)/20:3(8Z,11Z,14Z)/0:0) + Phosphate; catalyst: Phosphatidate phosphatase
5. DG(20:4(8Z,11Z,14Z,17Z)/20:3(8Z,11Z,14Z)/0:0) + Eicosapentaenoyl-CoA => TG(20:4(8Z,11Z,14Z,17Z)/20:3(8Z,11Z,14Z)/20:5(5Z,8Z,11Z,14Z,17Z)) + Coenzyme A; catalyst: Diacylglycerol O-acyltransferase

## References
PMID 3027100, PMID 3755721, PMID 3015943, PMID 1721057, PMID 16682971, PMID 16141072, PMID 9299423, PMID 14656967, PMID 15367102, PMID 11792863, PMID 11138012, PMID 978903